AGORA2 Streptococcus agalactiae STIR CD 22: Aminosugar metabolism
Organism: Streptococcus agalactiae STIR CD 22
18 reactions and 31 genes.

1. Hexosaminidase, EC 3.2.1.52
   N,N-diacetylchitobiose + H2O <=> 2 N-acetyl-D-glucosamine  (cytosol)
   Genes: SAG0126_RS118980

2. N-Acetylglucosamine Kinase, EC 2.7.1.59
   N-acetyl-D-glucosamine + ATP => N-acetyl-D-glucosamine 6-phosphate(2-) + ADP + H+  (cytosol)

3. Phosphoacetylglucosamine Mutase, EC 5.4.2.3
   N-acetyl-D-glucosamine 6-phosphate(2-) <=> N-Acetyl-D-glucosamine 1-phosphate  (cytosol)
   Genes: WP_000385649.1 or WP_000077209.1 or SAG0126_RS118070 or WP_000077178.1 or SAG0126_RS115210 or SAG0126_RS118490 or WP_000385651.1 or SAG0126_RS111650

4. UDP-N-Acetylglucosamine Diphosphorylase, EC 2.7.7.23
   N-Acetyl-D-glucosamine 1-phosphate + H+ + UTP => Diphosphate + UDP-N-acetyl-alpha-D-glucosamine(2-)  (cytosol)
   Genes: 1154850.3.1391_5_4.peg

5. UDP-N-acetylglucosamine 2-epimerase, EC 5.1.3.14
   UDP-N-acetyl-alpha-D-glucosamine(2-) <=> UDP-N-acetyl-D-mannosamine  (cytosol)
   Genes: WP_000717630.1 or SAG0126_RS118590

6. beta-1,4-N-acetylmannosaminyltransferase, EC 2.4.1.187
   UDP-N-acetyl-D-mannosamine + Undecaprenyl diphospho N-acetyl-glucosamine <=> N-Acetyl-beta-D-mannosaminyl-1,4-N-acetyl-D- glucosaminyldiphosphoundecaprenol + H+ + UDP  (cytosol)

7. UDP-N-acetyl-D-glucosamine 2-epimerase (Hydrolysis), EC 3.2.1.183, 5.1.3.14, 5.1.3.7
   H2O + UDP-N-acetyl-alpha-D-glucosamine(2-) <=> N-acetyl-D-mannosamine + H+ + UDP  (cytosol)
   Genes: WP_000717630.1 or SAG0126_RS118590

8. N-acetylneuraminate synthase, EC 2.5.1.56, 4.1.3.19
   N-acetyl-D-mannosamine + H2O + Phosphoenolpyruvate => N-acetylneuraminate + phosphate  (cytosol)
   Genes: SAG0126_RS118585 or WP_000262522.1

9. N-Acetylneuraminate lyase, EC 4.1.3.3
   N-acetylneuraminate => N-acetyl-D-mannosamine + Pyruvate  (cytosol)
   Genes: (WP_000654092.1 or SAG0126_RS117640) or (WP_000654092.1 or SAG0126_RS117640)

10. N-Acetyl-D-Mannosamine Kinase, EC 2.7.1.60
   N-acetyl-D-mannosamine + ATP => N-acetyl-D-mannosamine 6-phosphate(2-) + ADP + H+  (cytosol)
   Genes: SAG0126_RS117635

11. N-acetylmannosamine 6-phosphate epimerase, EC 5.1.3.9
   N-acetyl-D-mannosamine 6-phosphate(2-) <=> N-acetyl-D-glucosamine 6-phosphate(2-)  (cytosol)
   Genes: QOR44_RS00335 or SAG0126_RS117670

12. N-Acetylglucosamine-6-Phosphate Deacetylase, EC 3.5.1.25
   N-acetyl-D-glucosamine 6-phosphate(2-) + H2O => Acetate + D-Glucosamine 6-phosphate  (cytosol)
   Genes: nagA or SAG0126_RS114440

13. Glucosamine-6-Phosphate Deaminase, EC 3.5.99.6
   D-Glucosamine 6-phosphate + H2O => D-Fructose 6-phosphate + Ammonium  (cytosol)
   Genes: SAG0126_RS113895 or WP_001263956.1

14. Glutamine-Fructose-6-Phosphate Transaminase, EC 2.6.1.16
   D-Fructose 6-phosphate + L-glutamine => D-Glucosamine 6-phosphate + L-glutamate  (cytosol)
   Genes: 1154850.3.637.peg

15. CMP Sialic Acid Synthase, EC 2.7.7.43
   N-acetylneuraminate + CTP => CMP-N-acetyl-beta-neuraminate(2-) + Diphosphate  (cytosol)
   Genes: SAG0126_RS118600

16. UDP-N-Acetylglucosamine 4-Epimerase, EC 5.1.3.7
   UDP-N-acetyl-alpha-D-glucosamine(2-) <=> UDP-N-acetyl-D-galactosamine(2-)  (cytosol)
   Genes: SAG0126_RS113190 or SAG0126_RS116125

17. UDP-N-acetylglucosamine 1-carboxyvinyltransferase (EC 2.5.1.7)
   Phosphoenolpyruvate + UDP-N-acetyl-alpha-D-glucosamine(2-) <=> phosphate + UDP-N-acetyl-3-O-(1-carboxyvinyl)-D-glucosamine  (cytosol)
   Genes: SAG0126_RS114085 or WP_001226242.1 or murA or SAG0126_RS114200

18. UDPglucosamine 4-epimerase
   UDP-glucosamine <=> UDP-galactosamine  (cytosol)
   Genes: SAG0126_RS116125 or SAG0126_RS113190

Genes: WP_000385649.1, WP_000077209.1, SAG0126_RS118070, WP_000077178.1, SAG0126_RS115210, SAG0126_RS118490, WP_000385651.1, SAG0126_RS111650, SAG0126_RS118585, WP_000262522.1, WP_000654092.1, SAG0126_RS117640, nagA, SAG0126_RS114440, SAG0126_RS118980, QOR44_RS00335, SAG0126_RS117670, SAG0126_RS117635, SAG0126_RS118600, SAG0126_RS116125, SAG0126_RS113190, SAG0126_RS113895, WP_001263956.1, 1154850.3.637.peg, WP_000717630.1, SAG0126_RS118590, SAG0126_RS114085, WP_001226242.1, murA, SAG0126_RS114200, 1154850.3.1391_5_4.peg